One subsystem of 45067.5 (emmamglass/ProbioticsAndWomensHealth), a genome-scale metabolic model of Legionella lansingensis: 7 reactions and 5 genes.
The model file names no subsystems; reactions are grouped by the subsystem or pathway that their identifiers have in BiGG, VMH, KEGG or MetaCyc, so a group may be only a fragment of its pathway.

1. rxn07876, EC 1.2.1.-
   (R)-(+)-Citronellal + H2O + NAD <-> Citronellate + NADH + 2 H+  (cytosol)
   Genes: llg:44548918_01149

2. rxn07885, EC 1.2.1.-
   (S)-(-)-Citronellal + H2O + NAD <-> NADH + 2 H+ + Citronellate  (cytosol)
   Genes: llg:44548918_01149

3. 3-hydroxy-5-methylhex-4-enoyl-CoA hydro-lyase, EC 4.2.1.-, 4.2.1.17
   (2E)-5-Methylhexa-2,4-dienoyl-CoA + H2O <-> 3-Hydroxy-5-methylhex-4-enoyl-CoA  (cytosol)
   Genes: llg:44548918_01189 or llg:44548918_01649

4. 3-hydroxy-5-methylhex-4-enoyl-CoA:NAD+ oxidoreductase, EC 1.1.1.35
   3-Hydroxy-5-methylhex-4-enoyl-CoA + NAD <-> 5-Methyl-3-oxo-4-hexenoyl-CoA + NADH + H+  (cytosol)
   Genes: llg:44548918_01189

5. 3-methylcrotonyl-CoA:acetyl-CoA C-acyltransferase, EC 2.3.1.-, 2.3.1.16
   5-Methyl-3-oxo-4-hexenoyl-CoA + CoA <-> Dimethylacryloyl-CoA + Acetyl-CoA  (cytosol)
   Genes: llg:44548918_01116

6. 7-methyl-3-oxo-6-octenoyl-CoA:acetyl-CoA C-acyltransferase, EC 2.3.1.-, 2.3.1.16
   7-Methyl-3-oxo-6-octenoyl-CoA + CoA <-> 5-Methylhex-4-enoyl-CoA + Acetyl-CoA  (cytosol)
   Genes: llg:44548918_01116

7. 3-Hydroxy-3-(4-Methylpent-3-En-1-Yl)Glutaryl-Coa Acetate-Lyase (7-Methyl-3-Oxooct-6-Enoyl-Coa-Forming), EC 4.1.3.26, 4.1.3.4
   3-Hydroxy-3-(4-methylpent-3-en-1-yl)glutaryl-CoA <-> 7-Methyl-3-oxo-6-octenoyl-CoA + Acetate  (cytosol)
   Genes: llg:44548918_02058

Subsystem: Geraniol degradation